Cardiolipin Biosynthesis CL(i-13:0/14:0/22:0/25:0) (SMP0310567, PW316224)

Organism: Mus musculus
Category: Metabolite Pathway / Metabolic
Propagated by homology from PW233172

Summary
Cardiolipin (CL) is an important component of the inner mitochondrial membrane where it constitutes about 20% of the total lipid composition. It is essential for the optimal function of numerous enzymes that are involved in mitochondrial energy metabolism (Wikipedia). Cardiolipin biosynthesis occurs mainly in the mitochondria, but there also exists an alternative synthesis route for CDP-diacylglycerol that takes place in the endoplasmic reticulum. This second route may supplement this pathway. All membrane-localized enzymes are coloured dark green in the image. First, dihydroxyacetone phosphate (or glycerone phosphate) from glycolysis is used by the cytosolic enzyme glycerol-3-phosphate dehydrogenase [NAD(+)] to synthesize sn-glycerol 3-phosphate. Second, the mitochondrial outer membrane enzyme glycerol-3-phosphate acyltransferase esterifies an acyl-group to the sn-1 position of sn-glycerol 3-phosphate to form 1-acyl-sn-glycerol 3-phosphate (lysophosphatidic acid or LPA). Third, the enzyme 1-acyl-sn-glycerol-3-phosphate acyltransferase converts LPA into phosphatidic acid (PA or 1,2-diacyl-sn-glycerol 3-phosphate) by esterifying an acyl-group to the sn-2 position of the glycerol backbone. PA is then transferred to the inner mitochondrial membrane to continue cardiolipin synthesis. Fourth, magnesium-dependent phosphatidate cytidylyltransferase catalyzes the conversion of PA into CDP-diacylglycerol. Fifth, CDP-diacylglycerol--glycerol-3-phosphate 3-phosphatidyltransferase synthesizes phosphatidylglycerophosphate (PGP). Sixth, phosphatidylglycerophosphatase and protein-tyrosine phosphatase dephosphorylates PGP to form phosphatidylglycerol (PG). Last, cardiolipin synthase catalyzes the synthesis of cardiolipin by transferring a phosphatidyl group from a second CDP-diacylglycerol to PG. It requires a divalent metal cation cofactor.

Proteins
Glycerol-3-phosphate dehydrogenase [NAD(+)], cytoplasmic (Gpd1, P13707); Glycerol-3-phosphate dehydrogenase [NAD(+)], cytoplasmic (Gpd1, Q5DTS5); 1-Acyl-sn-glycerol-3-phosphate acyltransferase epsilon (Agpat5, Q9D1E8); 1-acyl-sn-glycerol-3-phosphate acyltransferase epsilon (Agpat5, Q8CGN6); Phosphatidate cytidylyltransferase 2 (Cds2, Q99L43); Phosphatidate cytidylyltransferase 2 (Cds2, Q6NSU1); CDP-diacylglycerol--glycerol-3-phosphate 3-phosphatidyltransferase, mitochondrial (Pgs1, Q8BHF7); CDP-diacylglycerol--glycerol-3-phosphate 3-phosphatidyltransferase, mitochondrial (Pgs1, Q8R4R7); Phosphatidylglycerophosphatase and protein-tyrosine phosphatase 1 (Ptpmt1, Q66GT5); Phosphatidylglycerophosphatase and protein-tyrosine phosphatase 1 (Ptpmt1, Q9D622); Glycerol-3-phosphate acyltransferase; Cardiolipin synthase

Genes in the diagram
Gpam, Crls1

Metabolites
CDP-DG(22:0/25:0); Coenzyme A; Cytidine monophosphate; Cytidine triphosphate; Dihydroxyacetone phosphate; Glycerol 3-phosphate; Hydrogen Ion; Isotridecanoyl-CoA; LysoPA(i-13:0/0:0); NAD; NADH; PG(16:0/16:0); Phosphate; Pyrophosphate; Tetradecanoyl-CoA ; Water

Reactions among these elements
1. Dihydroxyacetone phosphate + NADH => Glycerol 3-phosphate + NAD; enzyme: Glycerol-3-phosphate dehydrogenase [NAD(+)], cytoplasmic (Gpd1)
2. Isotridecanoyl-CoA + Glycerol 3-phosphate => Coenzyme A + LysoPA(i-13:0/0:0); enzyme: Glycerol-3-phosphate acyltransferase

References
PMID 3027100, PMID 3755721, PMID 3015943, PMID 1721057, PMID 16682971, PMID 16141072